Organism: Neisseria gonorrhoeae FA 1090
Category: Metabolite Pathway / Metabolic
Propagated by homology from SMP0000997

Description:
The biosynthesis of ubiquinol starts the interaction of 4-hydroxybenzoic acid interacting with an octaprenyl diphosphate. The former compound comes from the chorismate interacting with a chorismate lyase resulting in the release of a pyruvic acid and a 4-hydroxybenzoic acid. On the other hand, the latter compound, octaprenyl diphosphate is the result of a farnesyl pyrophosphate interacting with an isopentenyl pyrophosphate through an octaprenyl diphosphate synthase resulting in the release of a pyrophosphate and an octaprenyl diphosphate. The 4-hydroxybenzoic acid interacts with octaprenyl diphosphate through a 4-hydroxybenzoate octaprenyltransferase resulting in the release of a pyrophosphate and a 3-octaprenyl-4-hydroxybenzoate. The latter compound then interacts with a hydrogen ion through a 3-octaprenyl-4-hydroxybenzoate carboxy-lyase resulting in the release of a carbon dioxide and a 2-octaprenylphenol. The latter compound interacts with an oxygen molecule and a hydrogen ion through a NADPH driven 2-octaprenylphenol hydroxylase resulting in a NADP, a water molecule and a 2-octaprenyl-6-hydroxyphenol. The 2-octaprenyl-6-hydroxyphenol interacts with an S-adenosylmethionine through a bifunctional 3-demethylubiquinone-8 3-O-methyltransferase and 2-octaprenyl-6-hydroxyphenol methylase resulting in the release of a hydrogen ion, an s-adenosylhomocysteine and a 2-methoxy-6-(all-trans-octaprenyl)phenol. The latter compound then interacts with an oxygen molecule and a hydrogen ion through a NADPH driven 2-octaprenyl-6-methoxyphenol hydroxylase resulting in a NADP, a water molecule and a 2-methoxy-6-all trans-octaprenyl-2-methoxy-1,4-benzoquinol. The latter compound interacts with a S-adenosylmethionine through a bifunctional 2-octaprenyl-6-methoxy-1,4-benzoquinone methylase and S-adenosylmethionine:2-DMK methyltransferase resulting in a s-adenosylhomocysteine, a hydrogen ion and a 6-methoxy-3-methyl-2-all-trans-octaprenyl-1,4-benzoquinol. The 6-methoxy-3-methyl-2-all-trans-octaprenyl-1,4-benzoquinol. interacts with a reduced acceptor, an oxygen molecule through a 2-octaprenyl-3-methyl-6-methoxy-1,4-benzoquinone hydroxylase resulting in the release of a water molecule, an oxidized electron acceptor and a 3-demethylubiquinol-8. The latter compound then interacts with a S-adenosylmethionine through a bifunctional 3-demethylubiquinone-8 3-O-methyltransferase and 2-octaprenyl-6-hydroxyphenol methylase resulting in a hydrogen ion, a S-adenosylhomocysteine and a ubiquinol 8.

Pathway: Secondary Metabolites: Ubiquinol Biosynthesis (SMP0453655)